Biosynthesis of cofactors - Acinetobacter baumannii 1656-2 (part 2 of 2)
KEGG pathway abx01240
Organism: Acinetobacter baumannii 1656-2 (Prokaryotes > Bacteria > other Gammaproteobacteria > Acinetobacter)
Derived from the reference map by orthology, which does not show that the pathway is active here.

## Ubiquinone biosynthesis, prokaryotes, chorismate (+ polyprenyl-PP) => ubiquinol (module M00117, partly present)
(8) 5-Methoxy-2-methyl-3-(all-trans-polyprenyl)benzene-1,4-diol => 3-Demethylubiquinol. 5-Methoxy-2-methyl-3-(all-trans-polyprenyl)benzene-1,4-diol + Reduced acceptor + Oxygen <=> 3-Demethylubiquinol + Acceptor + H2O (R12067, EC 1.14.99.60). Catalysed by 3-demethoxyubiquinol 3-hydroxylase: ABK1_1405.
(9) 3-Demethylubiquinol => Ubiquinol. S-Adenosyl-L-methionine + 3-Demethylubiquinol <=> S-Adenosyl-L-homocysteine + Ubiquinol (R12657, EC 2.1.1.64). Catalysed by 2-polyprenyl-6-hydroxyphenyl methylase / 3-demethylubiquinone-9 3-methyltransferase: ABK1_0067.

## Cobalamin biosynthesis, cobyrinate a,c-diamide => cobalamin (module M00122, partly present)
(1) Cob(II)yrinate a,c diamide => Adenosyl cobyrinate a,c diamide. 2 ATP + 2 Cob(II)yrinate a,c diamide + [Reduced NADPH---hemoprotein reductase] <=> 2 Triphosphate + 2 Adenosyl cobyrinate a,c diamide + [Oxidized NADPH---hemoprotein reductase] (R12184, EC 2.5.1.17). Catalysed by cob(I)alamin adenosyltransferase: ABK1_3179.
(2) Adenosyl cobyrinate a,c diamide => Adenosyl cobyrinate hexaamide. Reaction R05225. No gene is listed for this step.
(3) Adenosyl cobyrinate hexaamide => Adenosyl cobinamide. Reaction R07302. No gene is listed for this step.
(4) Adenosyl cobinamide => Adenosyl cobinamide phosphate. Adenosyl cobinamide + ATP <=> Adenosyl cobinamide phosphate + ADP (R05221, EC 2.7.1.156). Catalysed by adenosylcobinamide kinase / adenosylcobinamide-phosphate guanylyltransferase: ABK1_2145. Alternatively: Adenosyl cobinamide + GTP <=> Adenosyl cobinamide phosphate + GDP (R06558, EC 2.7.1.156). Catalysed by adenosylcobinamide kinase / adenosylcobinamide-phosphate guanylyltransferase: ABK1_2145.
(5) Adenosyl cobinamide phosphate => Adenosine-GDP-cobinamide. Adenosyl cobinamide phosphate + GTP <=> Adenosine-GDP-cobinamide + Diphosphate (R05222, EC 2.7.7.62). Catalysed by adenosylcobinamide kinase / adenosylcobinamide-phosphate guanylyltransferase: ABK1_2145.
(6) New starting compound: Dimethylbenzimidazole => N1-(5-Phospho-alpha-D-ribosyl)-5,6-dimethylbenzimidazole. Nicotinate D-ribonucleotide + Dimethylbenzimidazole <=> Nicotinate + N1-(5-Phospho-alpha-D-ribosyl)-5,6-dimethylbenzimidazole + H+ (R04148, EC 2.4.2.21). Catalysed by nicotinate-nucleotide--dimethylbenzimidazole phosphoribosyltransferase: ABK1_2146.
(7) N1-(5-Phospho-alpha-D-ribosyl)-5,6-dimethylbenzimidazole => alpha-Ribazole. N1-(5-Phospho-alpha-D-ribosyl)-5,6-dimethylbenzimidazole + H2O <=> alpha-Ribazole + Orthophosphate (R04594, EC 3.1.3.73). Catalysed by alpha-ribazole phosphatase: ABK1_2147.
(8) Adenosine-GDP-cobinamide + alpha-Ribazole => Cobamide coenzyme. Cobamide coenzyme + GMP <=> Adenosine-GDP-cobinamide + alpha-Ribazole (R05223, EC 2.7.8.26). Catalysed by adenosylcobinamide-GDP ribazoletransferase: ABK1_2149.

## De novo pyrimidine biosynthesis, glutamine (+ PRPP) => UMP (module M00051, partly present)
(1) L-Glutamine => Carbamoyl phosphate. 2 ATP + L-Glutamine + HCO3- + H2O <=> 2 ADP + Orthophosphate + L-Glutamate + Carbamoyl phosphate (R00575, EC 6.3.5.5). Catalysed by carbamoyl-phosphate synthase large subunit: ABK1_2984; carbamoyl-phosphate synthase small subunit: ABK1_2983.
(2) Carbamoyl phosphate => N-Carbamoyl-L-aspartate. Carbamoyl phosphate + L-Aspartate <=> Orthophosphate + N-Carbamoyl-L-aspartate (R01397, EC 2.1.3.2). Catalysed by aspartate carbamoyltransferase catalytic subunit: ABK1_1625.
(3) N-Carbamoyl-L-aspartate => (S)-Dihydroorotate. (S)-Dihydroorotate + H2O <=> N-Carbamoyl-L-aspartate (R01993, EC 3.5.2.3). Catalysed by dihydroorotase: ABK1_1123, ABK1_1626.
(4) (S)-Dihydroorotate => Orotate. (S)-Dihydroorotate + Quinone <=> Orotate + Hydroquinone (R01868, EC 1.3.5.2). Catalysed by dihydroorotate dehydrogenase: ABK1_1233.
(5) Orotate + 5-Phospho-alpha-D-ribose 1-diphosphate => Orotidine 5'-phosphate. Orotidine 5'-phosphate + Diphosphate <=> Orotate + 5-Phospho-alpha-D-ribose 1-diphosphate (R01870, EC 2.4.2.10). Catalysed by orotate phosphoribosyltransferase: ABK1_3589.
(6) Orotidine 5'-phosphate => UMP. Orotidine 5'-phosphate <=> UMP + CO2 (R00965, EC 4.1.1.23). Catalysed by orotidine-5'-phosphate decarboxylase: ABK1_2081.

## NAD biosynthesis, aspartate => quinolinate => NAD (module M00115, partly present)
(1) L-Aspartate => Iminoaspartate. L-Aspartate + Oxygen <=> Iminoaspartate + Hydrogen peroxide (R00481, EC 1.4.3.16). Catalysed by L-aspartate oxidase: ABK1_2856. Alternatively: L-Aspartate + NAD+ <=> Iminoaspartate + NADH + H+ (R07410, EC 1.4.1.21). Catalysed by aspartate dehydrogenase: ABK1_0941. Alternatively: L-Aspartate + NADP+ <=> Iminoaspartate + NADPH + H+ (R07407, EC 1.4.1.21). Catalysed by aspartate dehydrogenase: ABK1_0941.
(2) Iminoaspartate => Quinolinate. Quinolinate + 2 H2O + Orthophosphate <=> Iminoaspartate + Glycerone phosphate (R04292, EC 2.5.1.72). Catalysed by quinolinate synthase: ABK1_0695.
(3) Quinolinate => Nicotinate D-ribonucleotide. Nicotinate D-ribonucleotide + Diphosphate + CO2 <=> Quinolinate + 5-Phospho-alpha-D-ribose 1-diphosphate (R03348, EC 2.4.2.19). Catalysed by nicotinate-nucleotide pyrophosphorylase (carboxylating): ABK1_0077.
(4) Nicotinate D-ribonucleotide => Deamino-NAD+. Reaction R03005. No gene is listed for this step.
(5) Deamino-NAD+ => NAD+. ATP + Deamino-NAD+ + L-Glutamine + H2O <=> AMP + Diphosphate + NAD+ + L-Glutamate (R00257, EC 6.3.5.1). Catalysed by NAD+ synthase (glutamine-hydrolysing): ABK1_0847.

## Pyridoxal phosphate biosynthesis, erythrose-4P => pyridoxal-P (module M00124, partly present)
(1) D-Erythrose 4-phosphate <=> 4-Phospho-D-erythronate. Reaction R01825. No gene is listed for this step.
(2) 4-Phospho-D-erythronate <=> 2-Oxo-3-hydroxy-4-phosphobutanoate. 4-Phospho-D-erythronate + NAD+ <=> 2-Oxo-3-hydroxy-4-phosphobutanoate + NADH + H+ (R04210, EC 1.1.1.290). Catalysed by erythronate-4-phosphate dehydrogenase: ABK1_2937.
(3) 2-Oxo-3-hydroxy-4-phosphobutanoate <=> O-Phospho-4-hydroxy-L-threonine. O-Phospho-4-hydroxy-L-threonine + 2-Oxoglutarate <=> 2-Oxo-3-hydroxy-4-phosphobutanoate + L-Glutamate (R05085, EC 2.6.1.52). Catalysed by phosphoserine aminotransferase: ABK1_2913.
(4) O-Phospho-4-hydroxy-L-threonine => 2-Amino-3-oxo-4-phosphonooxybutyrate. O-Phospho-4-hydroxy-L-threonine + NAD+ <=> 2-Amino-3-oxo-4-phosphonooxybutyrate + NADH + H+ (R05681, EC 1.1.1.262). Catalysed by 4-hydroxythreonine-4-phosphate dehydrogenase: ABK1_3250.
(5) 2-Amino-3-oxo-4-phosphonooxybutyrate => 3-Amino-2-oxopropyl phosphate. 2-Amino-3-oxo-4-phosphonooxybutyrate <=> 3-Amino-2-oxopropyl phosphate + CO2 (R07406, EC 1.1.1.262). Catalysed by 4-hydroxythreonine-4-phosphate dehydrogenase: ABK1_3250.
(6) 3-Amino-2-oxopropyl phosphate => Pyridoxine phosphate. 3-Amino-2-oxopropyl phosphate + 1-Deoxy-D-xylulose 5-phosphate <=> Pyridoxine phosphate + Orthophosphate + 2 H2O (R05838, EC 2.6.99.2). Catalysed by pyridoxine 5-phosphate synthase: ABK1_2846.
(7) Pyridoxine phosphate => Pyridoxal phosphate. Pyridoxine phosphate + Oxygen <=> Hydrogen peroxide + Pyridoxal phosphate (R00278, EC 1.4.3.5). Catalysed by pyridoxamine 5'-phosphate oxidase: ABK1_3565.

## Thiamine biosynthesis, prokaryotes, AIR (+ DXP/glycine) => TMP/TPP (module M00895, partly present)
(1) Sulfur-carrier protein => Adenylyl-[sulfur-carrier protein]. Reaction R07459. No gene is listed for this step.
(2) Adenylyl-[sulfur-carrier protein] => Thiocarboxy-[sulfur-carrier protein]. Reaction R07461. No gene is listed for this step.
(3) New starting compound: Glycine => Iminoglycine. Glycine + Oxygen <=> Iminoglycine + Hydrogen peroxide (R07463, EC 1.4.3.19). Catalysed by glycine oxidase: ABK1_0893.
(4) 1-Deoxy-D-xylulose 5-phosphate + Iminoglycine + Thiocarboxy-[sulfur-carrier protein] => 2-[(2R,5Z)-2-Carboxy-4-methylthiazol-5(2H)-ylidene]ethyl phosphate. 1-Deoxy-D-xylulose 5-phosphate + Iminoglycine + Thiocarboxy-[sulfur-carrier protein] <=> 2-[(2R,5Z)-2-Carboxy-4-methylthiazol-5(2H)-ylidene]ethyl phosphate + Sulfur-carrier protein + 2 H2O (R10247, EC 2.8.1.10). Catalysed by thiazole synthase: ABK1_1220.
(5) 2-[(2R,5Z)-2-Carboxy-4-methylthiazol-5(2H)-ylidene]ethyl phosphate => 2-(2-Carboxy-4-methylthiazol-5-yl)ethyl phosphate. Reaction R09977. No gene is listed for this step.
(6) New starting compound: Aminoimidazole ribotide => 4-Amino-2-methyl-5-(phosphooxymethyl)pyrimidine. Aminoimidazole ribotide + S-Adenosyl-L-methionine <=> 4-Amino-2-methyl-5-(phosphooxymethyl)pyrimidine + 5'-Deoxyadenosine + L-Methionine + Formate + CO (R03472, EC 4.1.99.17). Catalysed by phosphomethylpyrimidine synthase: ABK1_0301.
(7) 4-Amino-2-methyl-5-(phosphooxymethyl)pyrimidine => 4-Amino-5-hydroxymethyl-2-methylpyrimidine diphosphate. ATP + 4-Amino-2-methyl-5-(phosphooxymethyl)pyrimidine <=> ADP + 4-Amino-5-hydroxymethyl-2-methylpyrimidine diphosphate (R04509, EC 2.7.4.7). Catalysed by hydroxymethylpyrimidine/phosphomethylpyrimidine kinase: ABK1_0818.
(8) 4-Amino-5-hydroxymethyl-2-methylpyrimidine diphosphate + 2-(2-Carboxy-4-methylthiazol-5-yl)ethyl phosphate => Thiamin monophosphate. 4-Amino-5-hydroxymethyl-2-methylpyrimidine diphosphate + 2-(2-Carboxy-4-methylthiazol-5-yl)ethyl phosphate <=> Thiamin monophosphate + Diphosphate + CO2 (R10712, EC 2.5.1.3). Catalysed by thiamine-phosphate pyrophosphorylase: ABK1_2795.
(9) Thiamin monophosphate => Thiamin diphosphate. ATP + Thiamin monophosphate <=> ADP + Thiamin diphosphate (R00617, EC 2.7.4.16). Catalysed by thiamine-monophosphate kinase: ABK1_3644.

## Pantothenate biosynthesis, valine/L-aspartate => pantothenate (module M00119, partly present)
(1) L-Valine <=> 3-Methyl-2-oxobutanoic acid. L-Valine + 2-Oxoglutarate <=> 3-Methyl-2-oxobutanoic acid + L-Glutamate (R01214, EC 2.6.1.42). Catalysed by branched-chain amino acid aminotransferase: ABK1_3208.
(2) 3-Methyl-2-oxobutanoic acid => 2-Dehydropantoate. 5,10-Methylenetetrahydrofolate + 3-Methyl-2-oxobutanoic acid + H2O <=> Tetrahydrofolate + 2-Dehydropantoate (R01226, EC 2.1.2.11). Catalysed by 3-methyl-2-oxobutanoate hydroxymethyltransferase: ABK1_0625.
(3) 2-Dehydropantoate => (R)-Pantoate. Reaction R02472. No gene is listed for this step.
(4) New starting compound: L-Aspartate => beta-Alanine. L-Aspartate <=> beta-Alanine + CO2 (R00489, EC 4.1.1.11). Catalysed by aspartate 1-decarboxylase: ABK1_0823.
(5) (R)-Pantoate + beta-Alanine => Pantothenate. ATP + (R)-Pantoate + beta-Alanine <=> AMP + Diphosphate + Pantothenate (R02473, EC 6.3.2.1). Catalysed by pantoate--beta-alanine ligase: ABK1_0626.

## C1-unit interconversion, prokaryotes (module M00140, partly present)
(1) Tetrahydrofolate => 5,10-Methylenetetrahydrofolate. 5,10-Methylenetetrahydrofolate + Glycine + H2O <=> Tetrahydrofolate + L-Serine (R00945, EC 2.1.2.1). Catalysed by glycine hydroxymethyltransferase: ABK1_1181.
(2) 5,10-Methylenetetrahydrofolate <=> 5,10-Methenyltetrahydrofolate. 5,10-Methylenetetrahydrofolate + NADP+ <=> 5,10-Methenyltetrahydrofolate + NADPH (R01220, EC 1.5.1.5). Catalysed by methylenetetrahydrofolate dehydrogenase (NADP+) / methenyltetrahydrofolate cyclohydrolase: ABK1_2973.
(3) 5,10-Methenyltetrahydrofolate <=> 10-Formyltetrahydrofolate. 5,10-Methenyltetrahydrofolate + H2O <=> 10-Formyltetrahydrofolate + H+ (R01655, EC 3.5.4.9). Catalysed by methylenetetrahydrofolate dehydrogenase (NADP+) / methenyltetrahydrofolate cyclohydrolase: ABK1_2973.
(4) 10-Formyltetrahydrofolate => Tetrahydrofolate. Reaction R00943. No gene is listed for this step.

## Further reactions
  Demethylmenaquinol => Menaquinol. Demethylmenaquinol + S-Adenosyl-L-methionine <=> Menaquinol + S-Adenosyl-L-homocysteine (R09736, EC 2.1.1.163). Catalysed by demethylmenaquinone methyltransferase / 2-methoxy-6-polyprenyl-1,4-benzoquinol methylase: ABK1_0391.
  Coproporphyrin III => Fe-coproporphyrin III. Fe-coproporphyrin III + 2 H+ <=> Coproporphyrin III + Fe2+ (R11329, EC 4.99.1.9). Catalysed by protoporphyrin/coproporphyrin ferrochelatase: ABK1_0421.
  L-Formylkynurenine => L-Kynurenine. L-Formylkynurenine + H2O <=> Formate + L-Kynurenine (R01959, EC 3.5.1.9). Catalysed by arylformamidase: ABK1_2539.
  3-Hydroxy-L-kynurenine => 3-Hydroxyanthranilate. 3-Hydroxy-L-kynurenine + H2O <=> 3-Hydroxyanthranilate + L-Alanine (R02668, EC 3.7.1.3). Catalysed by kynureninase: ABK1_2541.
  D-Glucose 1-phosphate => UDP-glucose. UTP + D-Glucose 1-phosphate <=> Diphosphate + UDP-glucose (R00289, EC 2.7.7.9). Catalysed by UTP--glucose-1-phosphate uridylyltransferase: ABK1_0100.
  UDP-glucose => UDP-glucuronate. UDP-glucose + H2O + 2 NAD+ <=> UDP-glucuronate + 2 NADH + 2 H+ (R00286, EC 1.1.1.22). Catalysed by UDPglucose 6-dehydrogenase: ABK1_0101.
  GTP => (8S)-3',8-Cyclo-7,8-dihydroguanosine 5'-triphosphate. GTP + S-Adenosyl-L-methionine + Reduced acceptor <=> (8S)-3',8-Cyclo-7,8-dihydroguanosine 5'-triphosphate + 5'-Deoxyadenosine + L-Methionine + Acceptor (R09394, EC 4.1.99.22). Catalysed by GTP 3',8-cyclase: ABK1_2590.
  Precursor Z => Molybdopterin. Precursor Z + 2 Thiocarboxy-[sulfur-carrier protein] <=> Molybdopterin + 2 Sulfur-carrier protein (R09395, EC 2.8.1.12). Catalysed by molybdopterin synthase catalytic subunit: ABK1_2588.
  Adenylated molybdopterin => Molybdoenzyme molybdenum cofactor. Adenylated molybdopterin + Molybdate <=> Molybdoenzyme molybdenum cofactor + AMP + H2O (R09735, EC 2.10.1.1). Catalysed by molybdopterin molybdotransferase: ABK1_2586.
  3-Aminopropanal => beta-Alanine. 3-Aminopropanal + NAD+ + H2O <=> beta-Alanine + NADH + H+ (R00904, EC 1.2.1.3). Catalysed by aldehyde dehydrogenase (NAD+): ABK1_2729.
  8-Amino-7-(carboxyamino)nonanoate => Dethiobiotin. 8-Amino-7-(carboxyamino)nonanoate + ATP <=> Dethiobiotin + ADP + Orthophosphate (R12934, EC 6.3.3.3). Catalysed by dethiobiotin synthetase: ABK1_0806.
  Chorismate => 4-Amino-4-deoxychorismate. Chorismate + L-Glutamine <=> 4-Amino-4-deoxychorismate + L-Glutamate (R01716, EC 2.6.1.85). Catalysed by para-aminobenzoate synthetase component I: ABK1_0671.
  4-Amino-4-deoxychorismate => 4-Aminobenzoate. 4-Amino-4-deoxychorismate <=> 4-Aminobenzoate + Pyruvate (R05553, EC 4.1.3.38). Catalysed by 4-amino-4-deoxychorismate lyase: ABK1_2860.
  Phylloquinone => Phylloquinol. Phylloquinone + NADH + H+ <=> Phylloquinol + NAD+ (R03816, EC 1.6.5.2). Catalysed by NAD(P)H dehydrogenase (quinone): ABK1_3074; NAD(P)H dehydrogenase (quinone): ABK1_0834, ABK1_3026, ABK1_3282.
  Heme => Heme O. Heme + H2O + trans,trans-Farnesyl diphosphate <=> Heme O + Diphosphate (R07411, EC 2.5.1.141). Catalysed by heme o synthase: ABK1_1317.
  GTP => 7,8-Dihydroneopterin 3'-triphosphate. GTP + H2O <=> 7,8-Dihydroneopterin 3'-triphosphate + Formate (R00424, EC 3.5.4.16). Catalysed by GTP cyclohydrolase IA: ABK1_2678.
  7,8-Dihydroneopterin 3'-triphosphate => 6-Pyruvoyltetrahydropterin. 7,8-Dihydroneopterin 3'-triphosphate <=> 6-Pyruvoyltetrahydropterin + Triphosphate (R04286, EC 4.2.3.12). Catalysed by 6-pyruvoyltetrahydropterin/6-carboxytetrahydropterin synthase: ABK1_2072.
  4-Methyl-5-(2-phosphooxyethyl)thiazole + 4-Amino-5-hydroxymethyl-2-methylpyrimidine diphosphate => Thiamin monophosphate. 4-Amino-5-hydroxymethyl-2-methylpyrimidine diphosphate + 4-Methyl-5-(2-phosphooxyethyl)thiazole <=> Diphosphate + Thiamin monophosphate (R03223, EC 2.5.1.3). Catalysed by thiamine-phosphate pyrophosphorylase: ABK1_2795.
  Menaquinone => Menaquinol. Menaquinone + H+ + NADH <=> Menaquinol + NAD+ (R02964, EC 1.6.5.2). Catalysed by NAD(P)H dehydrogenase (quinone): ABK1_3074; NAD(P)H dehydrogenase (quinone): ABK1_0834, ABK1_3026, ABK1_3282.
  NAD+ => NADP+. ATP + NAD+ <=> ADP + NADP+ (R00104, EC 2.7.1.23). Catalysed by NAD+ kinase: ABK1_1206.
  Dihydrofolate <=> Folate. Dihydrofolate + NAD+ <=> Folate + NADH + H+ (R02235, EC 1.5.1.3). Catalysed by dihydrofolate reductase: ABK1_0499.
  Folate => Tetrahydrofolate. Tetrahydrofolate + 2 NAD+ <=> Folate + 2 NADH + 2 H+ (R00937, EC 1.5.1.3). Catalysed by dihydrofolate reductase: ABK1_0499.
  Tetrahydrofolate <=> THF-L-glutamate. ATP + Tetrahydrofolate + L-Glutamate <=> ADP + Orthophosphate + THF-L-glutamate (R00942, EC 6.3.2.17). Catalysed by dihydrofolate synthase / folylpolyglutamate synthase: ABK1_3168.
  Folate => Tetrahydrofolate. Tetrahydrofolate + 2 NADP+ <=> Folate + 2 NADPH + 2 H+ (R00940, EC 1.5.1.3). Catalysed by dihydrofolate reductase: ABK1_0499.
  Dihydrofolate <=> Folate. Dihydrofolate + NADP+ <=> Folate + NADPH + H+ (R02236, EC 1.5.1.3). Catalysed by dihydrofolate reductase: ABK1_0499.
  Thiamine => 5-(2-Hydroxyethyl)-4-methylthiazole + 4-Amino-5-hydroxymethyl-2-methylpyrimidine. Thiamine + H2O <=> 4-Amino-5-hydroxymethyl-2-methylpyrimidine + 5-(2-Hydroxyethyl)-4-methylthiazole + H+ (R02133, EC 3.5.99.2). Catalysed by thiaminase (transcriptional activator TenA): ABK1_3536.
  4-Amino-5-hydroxymethyl-2-methylpyrimidine => 4-Amino-2-methyl-5-(phosphooxymethyl)pyrimidine. ATP + 4-Amino-5-hydroxymethyl-2-methylpyrimidine <=> ADP + 4-Amino-2-methyl-5-(phosphooxymethyl)pyrimidine (R03471, EC 2.7.1.49). Catalysed by hydroxymethylpyrimidine/phosphomethylpyrimidine kinase: ABK1_0818.
  5-(2-Hydroxyethyl)-4-methylthiazole => 4-Methyl-5-(2-phosphooxyethyl)thiazole. ATP + 5-(2-Hydroxyethyl)-4-methylthiazole <=> ADP + 4-Methyl-5-(2-phosphooxyethyl)thiazole (R04448, EC 2.7.1.50). Catalysed by hydroxyethylthiazole kinase: ABK1_1443.
  Enzyme N6-(dihydrolipoyl)lysine <=> Enzyme N6-(lipoyl)lysine. Enzyme N6-(dihydrolipoyl)lysine + NAD+ <=> Enzyme N6-(lipoyl)lysine + NADH + H+ (R07618, EC 1.8.1.4). Catalysed by dihydrolipoyl dehydrogenase: ABK1_2197, ABK1_3007, ABK1_3237.
  L-Methionine => S-Adenosyl-L-methionine. Orthophosphate + Diphosphate + S-Adenosyl-L-methionine <=> ATP + L-Methionine + H2O (R00177, EC 2.5.1.6). Catalysed by S-adenosylmethionine synthetase: ABK1_2024.
  Nicotinamide => Nicotinate. Nicotinamide + H2O <=> Nicotinate + Ammonia (R01268, EC 3.5.1.19). Catalysed by nicotinamidase/pyrazinamidase: ABK1_3671.
  Nicotinate => Nicotinate D-ribonucleotide. Nicotinate D-ribonucleotide + Diphosphate + ADP + Orthophosphate <=> Nicotinate + 5-Phospho-alpha-D-ribose 1-diphosphate + ATP + H2O + H+ (R01724, EC 6.3.4.21). Catalysed by nicotinate phosphoribosyltransferase: ABK1_3633.
  Cob(I)alamin => Cobamide coenzyme. ATP + Cob(I)alamin <=> Triphosphate + Cobamide coenzyme (R01492, EC 2.5.1.17). Catalysed by cob(I)alamin adenosyltransferase: ABK1_3179.
  3-(4-Hydroxyphenyl)pyruvate => Homogentisate. 3-(4-Hydroxyphenyl)pyruvate + Oxygen <=> Homogentisate + CO2 (R02521, EC 1.13.11.27). Catalysed by 4-hydroxyphenylpyruvate dioxygenase: ABK1_3667.
  L-Cysteine => [Enzyme]-S-sulfanylcysteine. [Enzyme]-cysteine + L-Cysteine <=> [Enzyme]-S-sulfanylcysteine + L-Alanine (R07460, EC 2.8.1.7). Catalysed by cysteine desulfurase: ABK1_2117.
  7,8-Dihydrobiopterin => Tetrahydrobiopterin. Tetrahydrobiopterin + NADP+ <=> 7,8-Dihydrobiopterin + NADPH + H+ (R11765, EC 1.5.1.3). Catalysed by dihydrofolate reductase: ABK1_0499.
  THF-polyglutamate <=> THF-polyglutamate. ATP + THF-polyglutamate(n) + L-Glutamate <=> ADP + Orthophosphate + THF-polyglutamate(n+1) (R04241, EC 6.3.2.17). Catalysed by dihydrofolate synthase / folylpolyglutamate synthase: ABK1_3168.

## Modules complete in this genome
  Tetrahydrofolate biosynthesis, GTP => THF (M00126)
  Adenine ribonucleotide biosynthesis, IMP => ADP,ATP (M00049)
  Pyrimidine ribonucleotide biosynthesis, UMP => UDP/UTP,CDP/CTP (M00052)
  Glutathione biosynthesis, glutamate => glutathione (M00118)
  Coenzyme A biosynthesis, pantothenate => CoA (M00120)
  Heme biosynthesis, plants and bacteria, glutamate => heme (M00121)
  Biotin biosynthesis, pimeloyl-ACP/CoA => biotin (M00123)
  Pimeloyl-ACP biosynthesis, BioC-BioH pathway, malonyl-ACP => pimeloyl-ACP (M00572)
  Siroheme biosynthesis, glutamyl-tRNA => siroheme (M00846)
  Lipoic acid biosynthesis, plants and bacteria, octanoyl-ACP => dihydrolipoyl-E2/H (M00881)
